Lactobacillus rhamnosus strain BFE5264 (Tjmoutinho/Lactobacillus): Retinol metabolism
Organism: Lacticaseibacillus rhamnosus
4 reactions and 3 genes.
The model file names no subsystems; reactions are grouped by the subsystem or pathway that their identifiers have in BiGG, VMH, KEGG or MetaCyc, so a group may be only a fragment of its pathway.

1. Palmitoyl-CoA:retinol O-acyltransferase (rxn01701_c), EC 2.3.1.76
   Palmitoyl-CoA + Retinol ⇌ CoA + Retinol palmitate  (cytosol)
   Genes: 47715_._247_._peg_._141

2. Acyl-CoA:retinol O-acyltransferase (rxn06160_c), EC 2.3.1.76
   Retinol + Acyl-CoA ⇌ CoA + H+ + Retinyl ester  (cytosol)
   Genes: 47715_._247_._peg_._141

3. Retinol:NAD+ oxidoreductase (rxn01530_c), EC 1.1.1.1, 1.1.1.105
   NAD + Retinol ⇌ NADH + H+ + Retinal  (cytosol)
   Genes: 47715_._247_._peg_._1974 or 47715_._247_._peg_._2970

4. Palmitoyl-CoA:retinol O-acyltransferase (rxn11892_c), EC 2.3.1.76
   Palmitoyl-CoA + 11-cis-Retinol ⇌ CoA + 11-cis-Retinyl palmitate  (cytosol)
   Genes: 47715_._247_._peg_._141